A KEGG organism pathway
Organism: Streptomyces sp. S8 (Prokaryotes > Bacteria > Actinomycetota > Streptomyces)
Genes are placed on KEGG's reference pathway by orthology. The organism may not use every step.
Only part of this genome's gene assignments is listed here.

Reactions
* NAD+ => NADP+. ATP + NAD+ <=> ADP + NADP+ (R00104, EC 2.7.1.23). Catalysed by NAD+ kinase: ppnK (A6E92_26080).

The pathway described above: Nicotinate and nicotinamide metabolism - Streptomyces sp. S8
KEGG pathway strx00760
Class: Metabolism > Metabolism of cofactors and vitamins
